One subsystem of AGORA2 Bacillus cereus VD146, a genome-scale metabolic model of Bacillus cereus VD146, version 2.01: 16 reactions and 31 genes.

- N2-Acetyl-L-aminoadipyl-delta-phosphate + NADPH → N2-Acetyl-L-aminoadipate semialdehyde + NADP+ + phosphate in the cytosol. Lysine biosynthesis AAA pathway 2/AcetylCoA to Lysine, encoded by IK1_RS18050 or IK1_RS11615 or WP_002014577.1 or WP_002168402.1. MetaNetX MNXR22677.
- H2O + Lysopine + NADP+ ⇌ H+ + L-lysine + NADPH + Pyruvate in the cytosol. N2-(D-1-carboxylethyl)-L-lysine:NADP+ oxidoreductase (L-lysine-forming), encoded by IK1_RS14315 or IK1_RS28130 or IK1_RS20010 or WP_002066991.1 or WP_002124750.1 or WP_016120416.1.
- L-lysine ⇌ (3S)-3,6-Diaminohexanoate in the cytosol. Lysine 2,3-aminomutase (EC 5.4.3.2), encoded by IK1_RS11055 or WP_002012651.1. MetaNetX MNXR3345.
- H+ + L-lysine → 1,5-Diaminopentane + CO2 in the cytosol. lysine decarboxylase (EC 4.1.1.18), encoded by WP_016119036.1 or WP_002128878.1 or IK1_RS19120. MetaNetX MNXR3346.
- H2O + L-lysine + O2 → L-allysine + Hydrogen peroxide + Ammonium in the cytosol. L-lysine:oxygen 6-oxidoreductase (deaminating), encoded by IK1_RS13530.
- H2O + NAD+ + L-saccharopinate(1-) ⇌ L-allysine + L-glutamate + H+ + NADH in the cytosol. N6-(L-1,3-Dicarboxypropyl)-L-lysine:NAD+ oxidoreductase, encoded by IK1_RS15380 or WP_002013823.1. MetaNetX MNXR70279.
- L-glutamate + H2O + H+ + 2,3,4,5-Tetrahydrodipicolinate → LL-2,6-Diaminoheptanedioate + 2-Oxoglutarate in the cytosol. L,L-diaminopimelate aminotransferase (irreversible), encoded by 1053236.3.4586.peg.
- LL-2,6-Diaminoheptanedioate ⇌ meso-2,6-Diaminoheptanedioate in the cytosol. diaminopimelate epimerase (EC 5.1.1.7), encoded by WP_002015893.1 or IK1_RS23885. MetaNetX MNXR1432.
- meso-2,6-Diaminoheptanedioate + H+ → CO2 + L-lysine in the cytosol. diaminopimelate decarboxylase (EC 4.1.1.20), encoded by 1053236.3.1340_21.peg or 1053236.3.3648_21.peg. MetaNetX MNXR1430.
- 2-Oxoglutarate + N6-Acetyl-LL-2,6-diaminoheptanedioate ⇌ N Acetyl L 2 amino 6 oxopimelate + L-glutamate in the cytosol. Acetyl-L,L-diaminopimelate aminotransferase (EC 2.6.1.-), encoded by 1053236.3.4585.peg. MetaNetX MNXR36038.
- L-Aspartate 4-semialdehyde + Pyruvate ⇌ 4-hydroxy-tetrahydrodipicolinate + H2O + H+ in the cytosol. 4-hydroxy-tetrahydrodipicolinate synthase, encoded by 1053236.3.4349.peg.
- 4-hydroxy-tetrahydrodipicolinate + H+ + NADH ⇌ H2O + NAD+ + 2,3,4,5-Tetrahydrodipicolinate in the cytosol. 4-hydroxy-tetrahydrodipicolinate reductase, encoded by 1053236.3.2202.peg.
- D-lysine ⇌ 2,5-Diaminohexanoate in the cytosol. D-2,6-Diaminohexanoic acid 5,6-aminomutase, encoded by WP_002125067.1.
- H2O + N6-Acetyl-LL-2,6-diaminoheptanedioate → LL-2,6-Diaminoheptanedioate + Acetate in the cytosol. N-acetyl-L,L-diaminopimelate deacetylase irreversible, encoded by 1053236.3.5520_17.peg.
- 2-Oxocarboxylate + D-lysine ⇌ 6-amino-2-oxohexanoic acid + D-Amino acid + H+ in the cytosol. D-Lysine:2-oxocarboxylate aminotransferase, encoded by WP_002129974.1 or WP_012260874.1.
- 2-oxoadipate(2-) + NAD+ + Ammonium ⇌ 2-aminomuconate(2-) + H2O + H+ + NADH in the cytosol. rxn01421, encoded by WP_002124887.1.

Subsystem: Lysine metabolism